CoA Catabolism in Homo sapiens
Subsystem of Recon1 (opencobra/cobratoolbox), a genome-scale metabolic model of Homo sapiens. It holds 4 reactions and 4 genes.

reaction | equation | compartment | EC | gene rule | PMID
Lysosomal acid phosphorylase (CoA) | H2O + CoA => phosphate + Dephospho-CoA | lysosome | - | ACP2 | -
Pyrophasphatase (dephospho-CoA) | H2O + Dephospho-CoA => 2 H+ + AMP + pantetheine 4'-phosphate(2-) | cytosol | 3.6.1.9 | - | -
Phosphatase (pan4p) | H2O + pantetheine 4'-phosphate(2-) => phosphate + pantetheine | cytosol | 3.1.3.- | - | -
Hydrolase Class   RXN R02973 | H2O + pantetheine => (R)-Pantothenate + Cysteamine | cytosol | 3.5.1.92 | (VNN1) and (VNN2) and (VNN3P) or (VNN1) and (VNN2) and (VNN3P) or (VNN1) and (VNN2) and (VNN3P) or (VNN1) and (VNN3P) and (VNN2) or (VNN2) and (VNN1) and (VNN3P) or (VNN1) and (VNN3P) and (VNN2) | -

Genes: ACP2, VNN1, VNN2, VNN3P